One subsystem of Gut microbiome atlas model msp_0893, a genome-scale metabolic model of Faecalibacterium prausnitzii 2 (metagenomic species pangenome msp_0893): 3 reactions.
The model file names no subsystems; reactions are grouped by the subsystem or pathway that their identifiers have in BiGG, VMH, KEGG or MetaCyc, so a group may be only a fragment of its pathway.

reaction | equation | compartment | EC | gene rule | PMID
rxn07804 | 2 NADPH + 2 H+ + Trinitrotoluene -> H2O + 2 NADP + 4-Hydroxylamino-2,6-dinitrotoluene | cytosol | 1.-.-.- | - | -
rxn07807 | 2 NADH + 2 H+ + Trinitrotoluene -> H2O + 2 NAD + 4-Hydroxylamino-2,6-dinitrotoluene | cytosol | 1.-.-.- | - | -
rxn07832 | 2 NADH + 2 H+ + Trinitrotoluene <-> H2O + 2 NAD + 2-Hydroxylamino-4,6-dinitrotoluene | cytosol | 1.-.-.- | - | -

Subsystem: Nitrotoluene degradation